CL_bin_1_pep (JianfengLiu1/Biohydrogen_GEMs_iMeta): Nucleotide Salvage Pathway
Organism: an organism or community that the file does not name
92 reactions and 34 genes.
The model file names no subsystems; reactions are grouped by the subsystem or pathway that their identifiers have in BiGG, VMH, KEGG or MetaCyc, so a group may be only a fragment of its pathway.

- AMP + ATP <=> 2 ADP in the cytosol. Adenylate kinase (EC 2.7.4.3), encoded by CL_bin_1_GM001978.
- AMP + GTP <=> ADP + GDP in the cytosol. Adentylate kinase (GTP) (EC 2.7.4.10, 2.7.4.4), encoded by CL_bin_1_GM001783 or CL_bin_1_GM001978.
- AMP + H2O => Adenine + Alpha-D-Ribose 5-phosphate in the cytosol. AMP nucleosidase (EC 3.2.2.4), encoded by CL_bin_1_GM001771.
- Adenine + 5-Phospho-alpha-D-ribose 1-diphosphate => AMP + Diphosphate in the cytosol. Adenine phosphoribosyltransferase (EC 2.4.2.7, 2.4.2.8), encoded by CL_bin_1_GM000536 or CL_bin_1_GM001977.
- Adenosine + Phosphate <=> Adenine + Alpha-D-Ribose 1-phosphate in the cytosol. Purine-nucleoside phosphorylase (Adenosine) (EC 2.4.2.1), encoded by CL_bin_1_GM000011.
- Deoxyadenosine + Phosphate <=> 2-Deoxy-D-ribose 1-phosphate + Adenine in the cytosol. Purine-nucleoside phosphorylase (Deoxyadenosine) (EC 2.4.2.1), encoded by CL_bin_1_GM000011.
- Deoxyuridine + Phosphate <=> 2-Deoxy-D-ribose 1-phosphate + Uracil in the cytosol. Deoxyuridine phosphorylase (EC 2.4.2.1, 2.4.2.2, 2.4.2.3, 2.4.2.4), encoded by CL_bin_1_GM000011.
- Deoxyguanosine + Phosphate <=> 2-Deoxy-D-ribose 1-phosphate + Guanine in the cytosol. Purine-nucleoside phosphorylase (Deoxyguanosine) (EC 2.4.2.1, 2.4.2.4), encoded by CL_bin_1_GM000011.
- Deoxyinosine + Phosphate <=> 2-Deoxy-D-ribose 1-phosphate + Hypoxanthine in the cytosol. Purine-nucleoside phosphorylase (Deoxyinosine) (EC 2.4.2.1, 2.4.2.4), encoded by CL_bin_1_GM000011.
- Hypoxanthine + 5-Phospho-alpha-D-ribose 1-diphosphate => IMP + Diphosphate in the cytosol. Hypoxanthine phosphoribosyltransferase (Hypoxanthine) (EC 2.4.2.8), encoded by CL_bin_1_GM001977.
- H2O + IMP => Inosine + Phosphate in the cytosol. 5'-nucleotidase (IMP) (EC 3.1.3.5, 3.1.3.99), encoded by CL_bin_1_GM001563.
- Inosine + Phosphate <=> Hypoxanthine + Alpha-D-Ribose 1-phosphate in the cytosol. Purine-nucleoside phosphorylase (Inosine) (EC 2.4.2.1, 2.4.2.15), encoded by CL_bin_1_GM000011.
- Guanosine + Phosphate <=> Guanine + Alpha-D-Ribose 1-phosphate in the cytosol. Purine-nucleoside phosphorylase (Guanosine) (EC 2.4.2.1, 2.4.2.15), encoded by CL_bin_1_GM000011.
- Guanine + 5-Phospho-alpha-D-ribose 1-diphosphate => GMP + Diphosphate in the cytosol. Guanine phosphoribosyltransferase (EC 2.4.2.22, 2.4.2.7, 2.4.2.8), encoded by CL_bin_1_GM001977.
- ATP + GMP <=> ADP + GDP in the cytosol. Guanylate kinase (GMP:ATP) (EC 2.7.4.8), encoded by CL_bin_1_GM001783.
- GMP + H2O => Guanosine + Phosphate in the cytosol. 5'-nucleotidase (GMP) (EC 3.1.3.5), encoded by CL_bin_1_GM001100 or CL_bin_1_GM001563.
- Phosphate + Xanthosine <=> Alpha-D-Ribose 1-phosphate + Xanthine in the cytosol. Purine-nucleoside phosphorylase (Xanthosine) (EC 2.4.2.-, 2.4.2.1), encoded by CL_bin_1_GM000011.
- 5-Phospho-alpha-D-ribose 1-diphosphate + Xanthine => Diphosphate + Xanthosine 5'-phosphate in the cytosol. Xanthine phosphoribosyltransferase (EC 2.4.2.22, 2.4.2.8), encoded by CL_bin_1_GM001977.
- H2O + Xanthosine 5'-phosphate => Phosphate + Xanthosine in the cytosol. 5'-nucleotidase (XMP) (EC 3.1.3.5), encoded by CL_bin_1_GM001100 or CL_bin_1_GM001563.
- 2 ATP + H+ => P1,P4-Bis(5'-adenosyl) tetraphosphate + Diphosphate in the cytosol. Ap4A synthetase (EC 2.7.7), encoded by CL_bin_1_GM000621.
- P1,P4-Bis(5'-adenosyl) tetraphosphate + H2O => 2 ADP + 2 H+ in the cytosol. Ap4A hydrolase (EC 3.6.1.41), no gene assigned.
- ATP + H2O + H+ => ITP + Ammonium in the cytosol. ATP amine hydrolysis (spontaneous) (EC 3.5.4.17, 3.5.4.18), spontaneous (no gene).
- AMP + ITP <=> ADP + IDP in the cytosol. Adentylate kinase (ITP), encoded by CL_bin_1_GM001978.
- H2O + ITP => H+ + IDP + Phosphate in the cytosol. Nucleoside-triphosphatase (ITP) (EC 3.6.1.5), encoded by CL_bin_1_GM000676.
- H2O + ITP => H+ + IMP + Diphosphate in the cytosol. Nucleoside triphosphate pyrophosphorylase (itp) (EC 3.6.1.-, 3.6.1.8, 3.6.1.9), encoded by CL_bin_1_GM001315 or CL_bin_1_GM001437.
- Cytosine + H2O + H+ => Ammonium + Uracil in the cytosol. Cytosine deaminase (EC 3.5.4.1), encoded by CL_bin_1_GM001322.
- ATP + CMP <=> ADP + CDP in the cytosol. Cytidylate kinase (CMP) (EC 2.7.4.14, 2.7.4.25), encoded by CL_bin_1_GM000924.
- ATP + CDP <=> ADP + CTP in the cytosol. Nucleoside-diphosphate kinase (ATP:CDP) (EC 2.7.4.6), encoded by CL_bin_1_GM001306 or CL_bin_1_GM001978.
- CTP + H2O => CDP + H+ + Phosphate in the cytosol. Nucleoside-triphosphatase (CTP) (EC 3.6.1.15, 3.6.1.5), encoded by CL_bin_1_GM000676 or CL_bin_1_GM001315.
- CDP + H+ + Phosphoenolpyruvate => CTP + Pyruvate in the cytosol. Pyruvate kinase(4) (EC 2.7.1.40), encoded by CL_bin_1_GM001829.
- CTP + H2O => CMP + H+ + Diphosphate in the cytosol. Nucleoside triphosphate pyrophosphorylase (ctp) (EC 3.6.1.65, 3.6.1.8, 3.6.1.9), encoded by CL_bin_1_GM001437.
- CTP + Reduced thioredoxin => DCTP + H2O + Oxidized thioredoxin in the cytosol. Ribonucleoside triphosphate reductase  CTP (EC 1.17.4.2), encoded by CL_bin_1_GM000421.
- DCTP + H2O + H+ => DUTP + Ammonium in the cytosol. DCTP deaminase (EC 3.5.4.13), encoded by CL_bin_1_GM001401.
- DUTP + H2O => DUMP + H+ + Diphosphate in the cytosol. DUTP diphosphatase (EC 3.6.1.-, 3.6.1.23, 3.6.1.9), encoded by CL_bin_1_GM001316 or CL_bin_1_GM001437.
- DUMP + H2O => Deoxyuridine + Phosphate in the cytosol. 5'-nucleotidase (dUMP) (EC 3.1.3.5, 3.1.3.89), encoded by CL_bin_1_GM001100 or CL_bin_1_GM001563.
- ATP + Deoxyuridine => ADP + DUMP + H+ in the cytosol. Deoxyuridine kinase (ATP:Deoxyuridine) (EC 2.7.1.145, 2.7.1.21), encoded by CL_bin_1_GM001555.
- DUMP + 5,10-Methylenetetrahydrofolate => 7,8-Dihydrofolate + DTMP in the cytosol. Thymidylate synthase (EC 2.1.1.45), encoded by CL_bin_1_GM000819.
- ATP + DTMP <=> ADP + DTDP in the cytosol. DTMP kinase (EC 2.7.4.12, 2.7.4.13, 2.7.4.9), no gene assigned.
- ATP + DTDP <=> ADP + DTTP in the cytosol. Nucleoside-diphosphate kinase (ATP:dTDP) (EC 2.7.4.6), encoded by CL_bin_1_GM001306 or CL_bin_1_GM001978.
- DTTP + H2O => DTMP + H+ + Diphosphate in the cytosol. Nucleoside triphosphate pyrophosphorylase (dttp) (EC 3.6.1.19, 3.6.1.9), encoded by CL_bin_1_GM001437.
- DTMP + H2O => Phosphate + Thymidine in the cytosol. 5'-nucleotidase (dTMP) (EC 3.1.3.35, 3.1.3.5, 3.1.3.89), encoded by CL_bin_1_GM001100 or CL_bin_1_GM001563.
- ATP + Thymidine => ADP + DTMP + H+ in the cytosol. Thymidine kinase (ATP:thymidine) (EC 2.7.1.145, 2.7.1.21), encoded by CL_bin_1_GM001555.
- ATP + DUDP <=> ADP + DUTP in the cytosol. Nucleoside-diphosphate kinase (ATP:dUDP) (EC 2.7.4.6), encoded by CL_bin_1_GM001306 or CL_bin_1_GM001978.
- ATP + DCDP <=> ADP + DCTP in the cytosol. Nucleoside-diphosphate kinase (ATP:dCDP) (EC 2.7.4.6), encoded by CL_bin_1_GM001306 or CL_bin_1_GM001978.
- DCTP + H2O => DCMP + H+ + Diphosphate in the cytosol. Nucleoside triphosphate pyrophosphorylase (dctp) (EC 3.6.1.12, 3.6.1.65, 3.6.1.9), encoded by CL_bin_1_GM001437.
- ATP + DCMP <=> ADP + DCDP in the cytosol. Cytidylate kinase (dCMP) (EC 2.7.4.13, 2.7.4.14, 2.7.4.25), encoded by CL_bin_1_GM000924.
- DCMP + H2O => Deoxycytidine + Phosphate in the cytosol. 5'-nucleotidase (dCMP) (EC 3.1.3.5, 3.1.3.89), encoded by CL_bin_1_GM001100 or CL_bin_1_GM001563.
- Deoxycytidine + H2O + H+ => Deoxyuridine + Ammonium in the cytosol. Deoxycytidine deaminase (EC 3.5.4.5), encoded by CL_bin_1_GM001401 or CL_bin_1_GM001882.
- CDP + Reduced thioredoxin => DCDP + H2O + Oxidized thioredoxin in the cytosol. Ribonucleoside-diphosphate reductase (CDP) (EC 1.17.4.1), encoded by CL_bin_1_GM001855 or CL_bin_1_GM001939.
- GTP + H2O + H+ => Ammonium + XTP in the cytosol. GTP amine hydrolysis (spontaneous), spontaneous (no gene).
- H2O + XTP => H+ + Diphosphate + Xanthosine 5'-phosphate in the cytosol. Nucleoside triphosphate pyrophosphorylase (xtp) (EC 3.6.1.-, 3.6.1.66), encoded by CL_bin_1_GM001315.
- ATP + GDP <=> ADP + GTP in the cytosol. Nucleoside-diphosphate kinase (ATP:GDP) (EC 2.7.4.6), encoded by CL_bin_1_GM001306 or CL_bin_1_GM001978.
- ATP + UDP <=> ADP + UTP in the cytosol. Nucleoside-diphosphate kinase (ATP:UDP) (EC 2.7.4.6), encoded by CL_bin_1_GM001306 or CL_bin_1_GM001978.
- H2O + UTP => H+ + Diphosphate + UMP in the cytosol. Nucleoside triphosphate pyrophosphorylase (utp) (EC 3.6.1.8, 3.6.1.9), encoded by CL_bin_1_GM001437.
- H2O + UMP => Phosphate + Uridine in the cytosol. 5'-nucleotidase (UMP) (EC 3.1.3.5), encoded by CL_bin_1_GM001100 or CL_bin_1_GM001563.
- ATP + Uridine => ADP + H+ + UMP in the cytosol. Uridine kinase  ATPUridine (EC 2.7.1.213, 2.7.1.48), encoded by CL_bin_1_GM000493 or CL_bin_1_GM000687.
- ATP + UMP <=> ADP + UDP in the cytosol. UMP kinase (EC 2.7.4.14, 2.7.4.22, 2.7.4.4), encoded by CL_bin_1_GM000674 or CL_bin_1_GM000924.
- GTP + Uridine => GDP + H+ + UMP in the cytosol. Uridine kinase (GTP:Uridine) (EC 2.7.1.48), encoded by CL_bin_1_GM000493 or CL_bin_1_GM000687.
- Reduced thioredoxin + UTP => DUTP + H2O + Oxidized thioredoxin in the cytosol. Ribonucleoside triphosphate reductase  UTP (EC 1.17.4.2), encoded by CL_bin_1_GM000421.
- ATP + H+ + Nicotinate D-ribonucleotide <=> Deamino-NAD+ + Diphosphate in the cytosol. Nicotinate-nucleotide adenylyltransferase (EC 2.7.7.1, 2.7.7.18), encoded by CL_bin_1_GM001782.
- CMP + H2O => Cytidine + Phosphate in the cytosol. 5'-nucleotidase (CMP) (EC 3.1.3.5, 3.1.3.91), encoded by CL_bin_1_GM001100 or CL_bin_1_GM001563.
- Cytidine + H2O + H+ => Ammonium + Uridine in the cytosol. Cytidine deaminase (EC 3.5.4.5), encoded by CL_bin_1_GM001882.
- ATP + Cytidine => ADP + CMP + H+ in the cytosol. ATP:cytidine 5'-phosphotransferase (EC 2.7.1.213, 2.7.1.48), encoded by CL_bin_1_GM000493 or CL_bin_1_GM000687.
- Cytidine + GTP => CMP + GDP + H+ in the cytosol. Cytidine kinase (GTP) (EC 2.7.1.213, 2.7.1.48), encoded by CL_bin_1_GM000493 or CL_bin_1_GM000687.
- AMP + H2O => Adenosine + Phosphate in the cytosol. 5'-nucleotidase (AMP) (EC 3.1.3.5), encoded by CL_bin_1_GM001100 or CL_bin_1_GM001563.
- Adenosine + H2O + H+ => Inosine + Ammonium in the cytosol. Adenosine deaminase (EC 3.5.4.4), encoded by CL_bin_1_GM001322.
- Adenosine + ATP => ADP + AMP + H+ in the cytosol. Adenosine kinase (EC 2.7.1.20, 2.7.1.74), encoded by CL_bin_1_GM001978.
- GTP + H2O => GDP + H+ + Phosphate in the cytosol. Nucleoside-triphosphatase (GTP) (EC 3.6.1.15, 3.6.1.5, 3.6.5.1, 3.6.5.2, 3.6.5.3, 3.6.5.4, 3.6.5.5, 3.6.5.6), encoded by CL_bin_1_GM000672 or CL_bin_1_GM000676 or CL_bin_1_GM000922 or CL_bin_1_GM001049 or (CL_bin_1_GM000307 and CL_bin_1_GM000752).
- GTP + H2O => GMP + H+ + Diphosphate in the cytosol. Nucleoside triphosphate pyrophosphorylase (gtp) (EC 3.6.1.-, 3.6.1.8, 3.6.1.9), encoded by CL_bin_1_GM001437.
- ATP + H2O => AMP + H+ + Diphosphate in the cytosol. Nucleoside triphosphate pyrophosphorylase (atp) (EC 3.6.1.8, 3.6.1.9), encoded by CL_bin_1_GM001437.
- GTP + H2O => Guanosine + Inorganic triphosphate in the cytosol. Nucleoside triphosphate tripolyhydrolase, encoded by CL_bin_1_GM001494.
- H+ + Phosphoenolpyruvate + UDP => Pyruvate + UTP in the cytosol. Pyruvate kinase(2) (EC 2.7.1.40), encoded by CL_bin_1_GM001829.
- GDP + H+ + Phosphoenolpyruvate => GTP + Pyruvate in the cytosol. Pyruvate kinase(3) (EC 2.7.1.40), encoded by CL_bin_1_GM001829.
- ADP + Reduced thioredoxin => DADP + H2O + Oxidized thioredoxin in the cytosol. Ribonucleoside-diphosphate reductase (ADP) (EC 1.17.4.1), encoded by CL_bin_1_GM001855 or CL_bin_1_GM001939.
- ATP + DAMP <=> ADP + DADP in the cytosol. Deoxyadenylate kinase (EC 2.7.4.11, 2.7.4.13, 2.7.4.3), encoded by CL_bin_1_GM001978.
- ATP + DADP <=> ADP + DATP in the cytosol. Nucleoside-diphosphate kinase (ATP:dADP) (EC 2.7.4.6), encoded by CL_bin_1_GM001306 or CL_bin_1_GM001978.
- DATP + H2O + H+ => DITP(4-) + Ammonium in the cytosol. DATP amine hydrolysis (spontaneous), spontaneous (no gene).
- DITP(4-) + H2O => DIDP; 2'-deoxyinosine-5'-diphosphate(3-) + H+ + Phosphate in the cytosol. Nucleoside-triphosphatase (dITP), encoded by CL_bin_1_GM001315.
- DITP(4-) + H2O => DIMP C10H12N4O7P + H+ + Diphosphate in the cytosol. Nucleoside triphosphate pyrophosphorylase (ditp) (EC 3.6.1.-, 3.6.1.66), encoded by CL_bin_1_GM001315 or CL_bin_1_GM001437.
- DIMP C10H12N4O7P + H2O => Deoxyinosine + Phosphate in the cytosol. 5'-nucleotidase (dIMP), encoded by CL_bin_1_GM001563.
- DATP + H2O => DAMP + H+ + Diphosphate in the cytosol. Nucleoside triphosphate pyrophosphorylase (datp) (EC 3.6.1.19, 3.6.1.9), encoded by CL_bin_1_GM001437.
- DAMP + H2O => Deoxyadenosine + Phosphate in the cytosol. 5'-nucleotidase (dAMP) (EC 3.1.3.5, 3.1.3.89), encoded by CL_bin_1_GM001100 or CL_bin_1_GM001563.
- Deoxyadenosine + H2O + H+ => Deoxyinosine + Ammonium in the cytosol. Deoxyadenosine deaminase (EC 3.5.4.4), encoded by CL_bin_1_GM001322.
- GDP + Reduced thioredoxin => DGDP + H2O + Oxidized thioredoxin in the cytosol. Ribonucleoside-diphosphate reductase (GDP) (EC 1.17.4.1), encoded by CL_bin_1_GM001855 or CL_bin_1_GM001939.
- ATP + DGMP <=> ADP + DGDP in the cytosol. Deoxyguanylate kinase (dGMP:ATP) (EC 2.7.4.12, 2.7.4.13, 2.7.4.8), encoded by CL_bin_1_GM001783.
- ATP + DGDP <=> ADP + DGTP in the cytosol. Nucleoside-diphosphate kinase (ATP:dGDP) (EC 2.7.4.6), encoded by CL_bin_1_GM001306 or CL_bin_1_GM001978.
- DGTP + H2O => DGMP + H+ + Diphosphate in the cytosol. Nucleoside triphosphate pyrophosphorylase (dgtp) (EC 3.6.1.-, 3.6.1.19, 3.6.1.9), encoded by CL_bin_1_GM001437.
- DGMP + H2O => Deoxyguanosine + Phosphate in the cytosol. 5'-nucleotidase (dGMP) (EC 3.1.3.5, 3.1.3.89), encoded by CL_bin_1_GM001100 or CL_bin_1_GM001563.
- DGTP + H2O => Deoxyguanosine + Inorganic triphosphate in the cytosol. Nucleoside triphosphate tripolyhydrolase (EC 3.1.5.1), encoded by CL_bin_1_GM001494.
- Reduced thioredoxin + UDP => DUDP + H2O + Oxidized thioredoxin in the cytosol. Ribonucleoside-diphosphate reductase (UDP) (EC 1.17.4.1), encoded by CL_bin_1_GM001855 or CL_bin_1_GM001939.
- ATP + Reduced thioredoxin => DATP + H2O + Oxidized thioredoxin in the cytosol. Ribonucleoside triphosphate reductase  ATP (EC 1.17.4.2), encoded by CL_bin_1_GM000421.
- GTP + Reduced thioredoxin => DGTP + H2O + Oxidized thioredoxin in the cytosol. Ribonucleoside triphosphate reductase  GTP (EC 1.17.4.2), encoded by CL_bin_1_GM000421.